One subsystem of Path2Models BMID000000141862, a genome-scale metabolic model of Bacillus thuringiensis subsp. konkukian (strain 97-27): 27 reactions and 72 genes.
The model assigns no subsystems; reactions are grouped by the KEGG pathway of their KEGG reaction, so a group may be only a fragment of its pathway. Arrows are two-way because the pipeline did not curate directions.

- H(+) + phosphate + L-selenocysteinyl-tRNA(Sec) ⇌ selenophosphate + L-seryl-tRNA(Sec) in the intracellular. selenophosphate:L-seryl-tRNASec selenium transferase (EC 2.9.1.1), encoded by BT9727_4579 or MetaCyc_GJID_4647_MONOMER. KEGG R08219.
- H(+) + ATP + L-serine + tRNA(Sec) ⇌ diphosphate(3-) + AMP + L-seryl-tRNA(Sec) in the intracellular. L-serine:tRNASec ligase (AMP-forming) (EC 6.1.1.11), encoded by BT9727_0013 or MetaCyc_GJID_17_MONOMER. KEGG R08218.
- H(+) + diphosphate(3-) + AMP + L-isoleucyl-tRNA(Ile) ⇌ L-isoleucine zwitterion + ATP + tRNA(Ile) in the intracellular. L-Isoleucine:tRNA(Ile) ligase (AMP-forming) (EC 6.1.1.5), encoded by BT9727_1995 or BT9727_3637 or MetaCyc_GJID_2078_MONOMER or MetaCyc_GJID_3711_MONOMER. KEGG R03656.
- H(+) + diphosphate(3-) + AMP + Asn-tRNA(Asn) ⇌ L-asparagine zwitterion + ATP + tRNA(Asn) in the intracellular. L-Asparagine:tRNA(Asn) ligase (AMP-forming) (EC 6.1.1.22), encoded by BT9727_4292 or MetaCyc_GJID_4363_MONOMER. KEGG R03648.
- ATP + L-aspartate(1-) + tRNA(Asn) ⇌ diphosphate(3-) + AMP + L-aspartyl-tRNA(Asn) in the intracellular. L-Aspartate:tRNAAsp ligase (AMP-forming) (EC 6.1.1.-, 6.1.1.23), encoded by BT9727_1999. KEGG R03647.
- ATP + L-aspartate(1-) + tRNA(Asp) ⇌ diphosphate(3-) + AMP + L-aspartyl-tRNA(Asn) in the intracellular. L-Aspartate:tRNA(Asp) ligase (AMP-forming) (EC 6.1.1.12, 6.1.1.23), encoded by BT9727_4135 or BT9727_1999 or MetaCyc_GJID_2082_MONOMER or MetaCyc_GJID_4208_MONOMER. KEGG R05577.
- H2O + ATP + L-glutamine zwitterion + L-aspartyl-tRNA(Asn) ⇌ 2 H(+) + ADP + L-glutamate + Asn-tRNA(Asn) + phosphate in the intracellular. Asp-tRNA(Asn):L-glutamine amido-ligase (ADP-forming) (EC 6.3.5.6), encoded by BT9727_0288 or BT9727_0289 or BT9727_0290. KEGG R04212.
- H2O + ATP + L-glutamine zwitterion + L-glutamyl-tRNA(Glu) ⇌ 2 H(+) + ADP + L-glutamate + Gln-tRNA(Gln) + phosphate in the intracellular. Glu-tRNA(Gln):L-glutamine amido-ligase(ADP-forming) (EC 6.3.5.7), encoded by BT9727_0288 or BT9727_0289 or BT9727_0290 or MetaCyc_GJID_348_MONOMER or MetaCyc_GJID_349_MONOMER or MetaCyc_GJID_350_MONOMER. KEGG R03905.
- H(+) + diphosphate(3-) + AMP + Gln-tRNA(Gln) ⇌ ATP + L-glutamine zwitterion + tRNA(Gln) in the intracellular. L-Glutamine:tRNA(Gln) ligase (AMP-forming) (EC 6.1.1.18), no gene assigned. KEGG R03652.
- H(+) + ATP + tRNA(Gln) + L-glutamate ⇌ diphosphate(3-) + AMP + L-glutamyl-tRNA(Glu) in the intracellular. L-Glutamate:tRNA(Gln) ligase (AMP-forming) (EC 6.1.1.24), encoded by BT9727_0084. KEGG R03651.
- ATP + L-glutamate + tRNA(Glu) ⇌ diphosphate(3-) + AMP + L-glutamyl-tRNA(Glu) in the intracellular. L-glutamate:tRNA(Glu) ligase (AMP-forming) (EC 6.1.1.17, 6.1.1.24), encoded by BT9727_0084 or MetaCyc_GJID_108_MONOMER. KEGG R05578.
- H(+) + diphosphate(3-) + AMP + L-histidyl-tRNA(His) ⇌ L-histidine zwitterion + ATP + tRNA(His) in the intracellular. L-Histidine:tRNA(His) ligase (AMP-forming) (EC 6.1.1.21), encoded by BT9727_3117 or BT9727_4136 or MetaCyc_GJID_1376_MONOMER or MetaCyc_GJID_3194_MONOMER or MetaCyc_GJID_4209_MONOMER. KEGG R03655.
- H(+) + diphosphate(3-) + AMP + L-phenylalanyl-tRNA(Phe) ⇌ ATP + tRNA(Phe) + L-phenylalanine in the intracellular. L-Phenylalanine:tRNA(Ala) ligase (AMP-forming) (EC 6.1.1.20), encoded by BT9727_4293 or BT9727_4294 or MetaCyc_GJID_4364_MONOMER or MetaCyc_GJID_4365_MONOMER. KEGG R03660.
- 2 H(+) + diphosphate(3-) + AMP + Arg-tRNA(Arg) ⇌ ATP + L-argininium(1+) + tRNA(Arg) in the intracellular. L-Arginine:tRNA(Arg) ligase (AMP-forming) (EC 6.1.1.19), encoded by BT9727_1992 or BT9727_5045 or MetaCyc_GJID_2075_MONOMER or MetaCyc_GJID_5137_MONOMER. KEGG R03646.
- H(+) + ATP + L-cysteine zwitterion + tRNA(Cys) ⇌ diphosphate(3-) + AMP + L-cysteinyl-tRNA(Cys) in the intracellular. L-Cysteine:tRNA(Cys) ligase (AMP-forming) (EC 6.1.1.16), encoded by BT9727_0086 or MetaCyc_GJID_110_MONOMER. KEGG R03650.
- H(+) + diphosphate(3-) + AMP + glycyl-tRNA(Gly) ⇌ glycine + ATP + tRNA(Gly) in the intracellular. glycine:tRNA(Gly) ligase (AMP-forming) (EC 6.1.1.14), encoded by BT9727_4624 or MetaCyc_GJID_4716_MONOMER. KEGG R03654.
- H(+) + diphosphate(3-) + AMP + L-seryl-tRNA(Ser) ⇌ ATP + L-serine + tRNA(Ser) in the intracellular. L-Serine:tRNA(Ser) ligase (AMP-forming) (EC 6.1.1.11), encoded by BT9727_0013 or MetaCyc_GJID_17_MONOMER. KEGG R03662.
- H(+) + diphosphate(3-) + AMP + Met-tRNA(Met) ⇌ ATP + L-methionine zwitterion + tRNA(Met) in the intracellular. L-Methionine:tRNAMet ligase (AMP-forming) (EC 6.1.1.10), encoded by BT9727_0034 or BT9727_4747 or MetaCyc_GJID_43_MONOMER or MetaCyc_GJID_4837_MONOMER. KEGG R03659.
- H(+) + diphosphate(3-) + AMP + L-valyl-tRNA(Val) ⇌ L-valine zwitterion + ATP + tRNA(Val) in the intracellular. L-Valine:tRNAVal ligase (AMP-forming) (EC 6.1.1.9), encoded by BT9727_4191 or MetaCyc_GJID_4263_MONOMER. KEGG R03665.
- H(+) + diphosphate(3-) + AMP + Ala-tRNA(Ala) ⇌ ATP + L-alanine zwitterion + tRNA(Ala) in the intracellular. L-Alanine:tRNA(Ala) ligase (AMP-forming) (EC 6.1.1.7), encoded by BT9727_4121 or MetaCyc_GJID_1646_MONOMER or MetaCyc_GJID_3452_MONOMER or MetaCyc_GJID_4194_MONOMER. KEGG R03038.
- H(+) + ATP + L-lysinium(1+) + MNXM95609 ⇌ diphosphate(3-) + AMP + L-lysyl-tRNA(Lys) in the intracellular. L-Lysine:tRNALys ligase (AMP-forming) (EC 6.1.1.6), encoded by BT9727_0072 or BT9727_2375 or MetaCyc_GJID_83_MONOMER or MetaCyc_GJID_2455_MONOMER. KEGG R03658.
- H(+) + diphosphate(3-) + AMP + Leu-tRNA(Leu) ⇌ L-leucine zwitterion + ATP + tRNA(Leu) in the intracellular. L-Leucine:tRNA(Leu) ligase (AMP-forming) (EC 6.1.1.4), encoded by BT9727_4472 or MetaCyc_GJID_4540_MONOMER. KEGG R03657.
- H(+) + diphosphate(3-) + AMP + L-threonyl-tRNA(Thr) ⇌ L-threonine zwitterion + ATP + tRNA(Thr) in the intracellular. L-Threonine:tRNA(Thr) ligase (AMP-forming) (EC 6.1.1.3), encoded by BT9727_2161 or BT9727_4307 or MetaCyc_GJID_2242_MONOMER or MetaCyc_GJID_4378_MONOMER. KEGG R03663.
- H(+) + diphosphate(3-) + AMP + L-tryptophyl-tRNA(Trp) ⇌ ATP + tRNA(Trp) + L-tryptophan zwitterion in the intracellular. L-Tryptophan -tRNA(Trp) ligase (AMP-forming) (EC 6.1.1.2), encoded by BT9727_1081 or BT9727_3143 or MetaCyc_GJID_1171_MONOMER or MetaCyc_GJID_3220_MONOMER. KEGG R03664.
- H(+) + diphosphate(3-) + AMP + L-tyrosyl-tRNA(Tyr) ⇌ ATP + L-tyrosine zwitterion + tRNA(Tyr) in the intracellular. L-Tyrosine:tRNA(Tyr) ligase (AMP-forming) (EC 6.1.1.1), encoded by BT9727_4391 or BT9727_4777 or MetaCyc_GJID_4462_MONOMER or MetaCyc_GJID_4867_MONOMER. KEGG R02918.
- H(+) + diphosphate(3-) + AMP + L-prolyl-tRNA(Pro) ⇌ L-proline + ATP + tRNA(Pro) in the intracellular. L-proline:tRNA(Pro) ligase (AMP-forming) (EC 6.1.1.15), encoded by BT9727_0373 or BT9727_3560 or MetaCyc_GJID_433_MONOMER or MetaCyc_GJID_3634_MONOMER. KEGG R03661.
- (6S)-5,6,7,8-tetrahydrofolate + N-formylmethionyl-tRNA(fMet) ⇌ 10-formyltetrahydrofolate(2-) + Met-tRNA(Met) in the intracellular. 10-Formyltetrahydrofolate:L-methionyl-tRNA N-formyltransferase (EC 2.1.2.9), encoded by BT9727_3607. KEGG R03940.

Subsystem: Aminoacyl-tRNA biosynthesis